Lactobacillus rhamnosus strain AMC010 (Tjmoutinho/Lactobacillus): Reactions with no subsystem (part 2 of 2)
Organism: Lacticaseibacillus rhamnosus
299 reactions and 256 genes.

155. diacylglycerol kinase (n-C14:1) (rxn08296_c), EC 2.7.1.107
   ATP + 1,2-Diacyl-sn-glycerol ditetradec-7-enoyl ⇌ ADP + 1,2-ditetradec-7-enoyl-sn-glycerol 3-phosphate  (cytosol)
   Genes: 47715_._246_._peg_._285

156. CDP-diacylglycerol synthetase (n-C14:1) (rxn08308_c), EC 2.7.7.41
   CTP + 1,2-ditetradec-7-enoyl-sn-glycerol 3-phosphate ⇌ PPi + H+ + CDP-1,2-ditetradec-7-enoylglycerol  (cytosol)
   Genes: 47715_._246_._peg_._11

157. O3-acetyl-L-serine:thiosulfate 2-amino-2-carboxyethyltransferase (reducing, L-cysteine-forming) (rxn05733_c), EC 2.5.1.47, 2.5.1.49
   H2S2O3 + O-Acetyl-L-serine + trdrd → Acetate + H+ + Sulfite + L-Cysteine + trdox  (cytosol)
   Genes: 47715_._246_._peg_._3257

158. citrate oxaloacetate-lyase (forming acetate from the pro-S carboxymethyl group of citrate) (rxn00265_c), EC 4.1.3.6
   Citrate ⇌ Acetate + Oxaloacetate  (cytosol)
   Genes: 47715_._246_._peg_._1966 or (47715_._246_._peg_._1964 or 47715_._246_._peg_._1965) or 47715_._246_._peg_._1967

159. NADH dehydrogenase (menaquinone-8 & 0 protons) (rxn08971_c), EC 1.6.5.3
   NADH + H+ + Menaquinone 8 → NAD + Menaquinol 8  (cytosol)
   Genes: 47715_._246_._peg_._1613

160. quinone reductase (rxn08976_c), EC 1.6.5.2, 1.6.5.3
   NADH + H+ + 2-Demethylmenaquinone 8 → NAD + 2-Demethylmenaquinol 8  (cytosol)
   Genes: 47715_._246_._peg_._1613

161. rxn02687 (rxn02687_c), EC 1.1.1.379, 1.2.1.-
   NAD + (R)-Mandelate ⇌ NADH + H+ + Benzoylformate  (cytosol)
   Genes: 47715_._246_._peg_._2963

162. 4-methyl-pentanoyl-ACP:malonyl-[acyl-carrier-protein] C-acyltransferase (decarboxylating) (rxn05413_c), EC 2.3.1.0
   Malonyl-acyl-carrierprotein- + 4-methyl-pentanoyl-ACP → CO2 + ACP + 6-methyl-3-oxo-heptanoyl-ACP  (cytosol)
   Genes: 47715_._246_._peg_._631 and 47715_._246_._peg_._636

163. ATP:sedoheptulose 1-phosphotransferase (rxn02703_c), EC 2.7.1.3
   ATP + Volemulose ⇌ ADP + Sedoheptulose 1-phosphate  (cytosol)
   Genes: 47715_._246_._peg_._1349

164. reduced-riboflavin:NAD+ oxidoreductase (rxn08521_c), EC 1.5.1.30, 1.5.1.41
   NADH + 2 H+ + Riboflavin ⇌ NAD + Reduced riboflavin  (cytosol)
   Genes: 47715_._246_._peg_._76

165. 2-Acetolactate carboxy-lyase (rxn02113_c), EC 4.1.1.5
   H+ + ALCTT → CO2 + ACTN  (cytosol)
   Genes: 47715_._246_._peg_._1944

166. NAD kinase (dTTP) (rxn10060_c), EC 2.7.1.23
   NAD + TTP ⇌ NADP + H+ + dTDP  (cytosol)
   Genes: 47715_._246_._peg_._2211 or 47715_._246_._peg_._2212 or 47715_._246_._peg_._2213

167. methionyl aminopeptidase (rxn12638_c)
   H2O + gly-pro-L → Glycine + L-Proline  (cytosol)
   Genes: 47715_._246_._peg_._1077 or (47715_._246_._peg_._2793 or 47715_._246_._peg_._80 or 47715_._246_._peg_._81)

168. FACOAL150(anteiso) (rxn05248_c), EC 6.2.1.3
   ATP + CoA + fa4 → PPi + AMP + fa4coa  (cytosol)
   Genes: 47715_._246_._peg_._1293

169. lactate oxidation (rxn08792_c), EC 1.1.2.3
   L-Lactate + Ubiquinone-8 → Pyruvate + Ubiquinol-8  (cytosol)
   Genes: 47715_._246_._peg_._1582 or 47715_._246_._peg_._1660 or 47715_._246_._peg_._3005 or 47715_._246_._peg_._815

170. 2-Acetolactate pyruvate-lyase (carboxylating) (rxn02185_c), EC 2.2.1.6
   TPP + ALCTT ⇌ Pyruvate + 2-Hydroxyethyl-ThPP  (cytosol)
   Genes: 47715_._246_._peg_._1945 or 47715_._246_._peg_._1946

171. 6-methyl-heptanoyl-ACP:malonyl-[acyl-carrier-protein] C-acyltransferase (decarboxylating) (rxn05417_c), EC 2.3.1.0
   Malonyl-acyl-carrierprotein- + 6-methyl-heptanoyl-ACP → CO2 + ACP + 8-methyl-3-oxo-nonanoyl-ACP  (cytosol)
   Genes: 47715_._246_._peg_._631 and 47715_._246_._peg_._636

172. isopentadecanoyl-Diacylglycerol kinase (rxn10256_c), EC 2.7.1.107
   ATP + 1,2-Diisopentadecanoyl-sn-glycerol ⇌ ADP + 1,2-diisopentadecanoyl-sn-glycerol 3-phosphate  (cytosol)
   Genes: 47715_._246_._peg_._285

173. isopentadecanoyl-phosphatidate cytidylyltransferase (rxn10223_c), EC 2.7.7.41
   CTP + 1,2-diisopentadecanoyl-sn-glycerol 3-phosphate ⇌ PPi + H+ + CDP-1,2-diisopentadecanoylglycerol  (cytosol)
   Genes: 47715_._246_._peg_._11

174. Biuret amidohydrolase (rxn03848_c), EC 3.5.1.84
   H2O + H+ + Biuret ⇌ CO2 + NH3 + Urea  (cytosol)
   Genes: 47715_._246_._peg_._809

175. D-ribose aldose-ketose-isomerase (rxn00798_c), EC 5.3.1.20
   D-Ribose ⇌ D-Ribulose  (cytosol)
   Genes: 47715_._246_._peg_._2941

176. diacylglycerol kinase (n-C18:1) (rxn08300_c), EC 2.7.1.107
   ATP + 1,2-Diacyl-sn-glycerol dioctadec-11-enoyl ⇌ ADP + 1,2-dioctadec-11-enoyl-sn-glycerol 3-phosphate  (cytosol)
   Genes: 47715_._246_._peg_._285

177. CDP-diacylglycerol synthetase (n-C18:1) (rxn08312_c), EC 2.7.7.41
   CTP + 1,2-dioctadec-11-enoyl-sn-glycerol 3-phosphate ⇌ PPi + H+ + CDP-1,2-dioctadec-11-enoylglycerol  (cytosol)
   Genes: 47715_._246_._peg_._11

178. diacylglycerol kinase (n-C16:0) (rxn08297_c), EC 2.7.1.107
   ATP + 1,2-Diacyl-sn-glycerol dihexadecanoyl ⇌ ADP + 1,2-dihexadecanoyl-sn-glycerol 3-phosphate  (cytosol)
   Genes: 47715_._246_._peg_._285

179. CDP-diacylglycerol synthetase (n-C16:0) (rxn08309_c), EC 2.7.7.41
   CTP + 1,2-dihexadecanoyl-sn-glycerol 3-phosphate ⇌ PPi + H+ + CDP-1,2-dihexadecanoylglycerol  (cytosol)
   Genes: 47715_._246_._peg_._11

180. isopentadecanoyl-lipoteichoic acid synthesis (n=24), unlinked, D-alanine substituted (rxn10322_c)
   24 ATP + 24 D-Alanine + Isopentadecanoyllipoteichoic acid (n=24), linked, unsubstituted → 24 PPi + 24 AMP + 48 H+ + Isopentadecanoyllipoteichoic acid (n=24), linked, D-alanine substituted  (cytosol)
   Genes: 47715_._246_._peg_._2083

181. Undecaprenyl-diphospho-N-acetylmuramoyl-(N-acetylglucosamine)- (rxn03406_c), EC 6.3.1.2
   ATP + NH3 + Undecaprenyl-diphospho-N-acetylmuramoyl-(N-acetylglucosamine)-L-alanyl-D-glutamyl-L-lysyl-D-alanyl-D-alanine → ADP + Phosphate + H+ + Undecaprenyl-diphospho-N-acetylmuramoyl-(N-acetylglucosamine)-L-alanyl-D-glutaminyl-L-lysyl-D-alanyl-D-alanine  (cytosol)
   Genes: 47715_._246_._peg_._92

182. guanylate kinase (GMP:dATP) (rxn09562_c)
   H+ + dATP + GMP ⇌ GDP + dADP  (cytosol)
   Genes: 47715_._246_._peg_._67

183. rxn03282 (rxn03282_c), EC 1.1.1.1
   NAD + 5beta-Cholestane-3alpha,7alpha,26-triol ⇌ NADH + H+ + 3alpha,7alpha-Dihydroxy-5beta-cholestan-26-al  (cytosol)
   Genes: 47715_._246_._peg_._1122 or 47715_._246_._peg_._3138 or 47715_._246_._peg_._3519

184. Isomaltose 6-alpha-D-glucanohydrolase (rxn01259_c), EC 3.2.1.10
   H2O + Brachiose → 2 D-Glucose  (cytosol)
   Genes: 47715_._246_._peg_._2593 or 47715_._246_._peg_._2594 or 47715_._246_._peg_._2595 or 47715_._246_._peg_._3141

185. RNA transcription (rxn13784_c)
   → RNA transcription  (cytosol)
   Genes: (47715_._246_._peg_._2518 or 47715_._246_._peg_._2519) and (47715_._246_._peg_._3106 or 47715_._246_._peg_._3107 or 47715_._246_._peg_._3109 or 47715_._246_._peg_._3110) and 47715_._246_._peg_._1737 and 47715_._246_._peg_._2517 and 47715_._246_._peg_._273 and 47715_._246_._peg_._3066 and 47715_._246_._peg_._3111 and 47715_._246_._peg_._41 and 47715_._246_._peg_._5

186. N-Methylhexanamide amidohydrolase (rxn02584_c), EC 3.5.1.39
   H2O + N-Methylhexanamide ⇌ Methanamine + Hexanoate  (cytosol)
   Genes: 47715_._246_._peg_._2237

187. ATP:[protein]-L-tyrosine O-phosphotransferase (receptor-type) (rxn06181_c), EC 2.7.10.1, 2.7.10.2, 2.7.12.1
   ATP + Protein tyrosine ⇌ ADP + Protein tyrosine phosphate  (cytosol)
   Genes: 47715_._246_._peg_._342

188. alpha-D-Hexose 1-phosphate 1,6-phosphomutase (rxn02379_c), EC 5.4.2.2
   alpha-D-Hexose 1-phosphate ⇌ alpha-D-Hexose 6-phosphate  (cytosol)
   Genes: 47715_._246_._peg_._2307

189. isotetradecanoyl-lipoteichoic acid synthesis (n=24), unlinked, D-alanine substituted (rxn10321_c)
   24 ATP + 24 D-Alanine + Isotetradecanoyllipoteichoic acid (n=24), linked, unsubstituted → 24 PPi + 24 AMP + 48 H+ + Isotetradecanoyllipoteichoic acid (n=24), linked, D-alanine substituted  (cytosol)
   Genes: 47715_._246_._peg_._2083

190. aminopeptidase (rxn12643_c), EC 3.4.13.18
   H2O + Ala-Leu → L-Alanine + L-Leucine  (cytosol)
   Genes: 47715_._246_._peg_._1077 or (47715_._246_._peg_._2793 or 47715_._246_._peg_._80 or 47715_._246_._peg_._81)

191. Secondary_alcohol:NAD+ oxidoreductase (rxn05872_c), EC 1.1.1.1
   NAD + Secondary alcohol ⇌ NADH + H+ + Ketone  (cytosol)
   Genes: 47715_._246_._peg_._1122 or 47715_._246_._peg_._3138 or 47715_._246_._peg_._3519

192. myristoyl-lipoteichoic acid synthesis (n=24), linked, glucose substituted (rxn10299_c), EC 2.4.1.52
   24 UDP-glucose + Myristoyllipoteichoic acid (n=24), linked, unsubstituted ⇌ 24 UDP + Myristoyllipoteichoic acid (n=24), linked, glucose substituted  (cytosol)
   Genes: 47715_._246_._peg_._1143 or 47715_._246_._peg_._1144 or 47715_._246_._peg_._2788 or 47715_._246_._peg_._2789 or 47715_._246_._peg_._3270 or 47715_._246_._peg_._3271

193. FACOAL170(anteiso) (rxn05251_c), EC 6.2.1.3
   ATP + CoA + fa12 → PPi + AMP + fa12coa  (cytosol)
   Genes: 47715_._246_._peg_._1293

194. Protein biosynthesis (rxn13782_c)
   → Protein biosynthesis  (cytosol)
   Genes: (47715_._246_._peg_._113 or 47715_._246_._peg_._114) and (47715_._246_._peg_._1277 or 47715_._246_._peg_._2221 or 47715_._246_._peg_._3079) and (47715_._246_._peg_._1678 or 47715_._246_._peg_._1679 or 47715_._246_._peg_._1680) and (47715_._246_._peg_._187 or 47715_._246_._peg_._188) and (47715_._246_._peg_._1954 or 47715_._246_._peg_._3288) and (47715_._246_._peg_._276 or 47715_._246_._peg_._277) and (47715_._246_._peg_._295 or 47715_._246_._peg_._296) and 47715_._246_._peg_._115 and 47715_._246_._peg_._1364 and 47715_._246_._peg_._140 and 47715_._246_._peg_._141 and 47715_._246_._peg_._146 and 47715_._246_._peg_._1567 and 47715_._246_._peg_._1573 and 47715_._246_._peg_._1606 and 47715_._246_._peg_._1653 and 47715_._246_._peg_._17 and 47715_._246_._peg_._1734 and 47715_._246_._peg_._1936 and 47715_._246_._peg_._2007 and 47715_._246_._peg_._2011 and 47715_._246_._peg_._2069 and 47715_._246_._peg_._2195 and 47715_._246_._peg_._2382 and 47715_._246_._peg_._2383 and 47715_._246_._peg_._2384 and 47715_._246_._peg_._246 and 47715_._246_._peg_._275 and 47715_._246_._peg_._2873 and 47715_._246_._peg_._289 and 47715_._246_._peg_._29 and 47715_._246_._peg_._294 and 47715_._246_._peg_._2976 and 47715_._246_._peg_._3051 and 47715_._246_._peg_._3052 and 47715_._246_._peg_._3065 and 47715_._246_._peg_._3067 and 47715_._246_._peg_._3068 and 47715_._246_._peg_._3069 and 47715_._246_._peg_._3073 and 47715_._246_._peg_._3074 and 47715_._246_._peg_._3075 and 47715_._246_._peg_._3076 and 47715_._246_._peg_._3077 and 47715_._246_._peg_._3078 and 47715_._246_._peg_._3080 and 47715_._246_._peg_._3081 and 47715_._246_._peg_._3082 and 47715_._246_._peg_._3083 and 47715_._246_._peg_._3084 and 47715_._246_._peg_._3085 and 47715_._246_._peg_._3086 and 47715_._246_._peg_._3087 and 47715_._246_._peg_._3088 and 47715_._246_._peg_._3089 and 47715_._246_._peg_._3090 and 47715_._246_._peg_._3091 and 47715_._246_._peg_._3092 and 47715_._246_._peg_._3093 and 47715_._246_._peg_._3100 and 47715_._246_._peg_._3101 and 47715_._246_._peg_._3179 and 47715_._246_._peg_._3181 and 47715_._246_._peg_._3274 and 47715_._246_._peg_._33 and 47715_._246_._peg_._495 and 47715_._246_._peg_._507 and 47715_._246_._peg_._54 and 47715_._246_._peg_._540 and 47715_._246_._peg_._63 and 47715_._246_._peg_._82 and 47715_._246_._peg_._830 and 47715_._246_._peg_._831 and 47715_._246_._peg_._84 and 47715_._246_._peg_._861

195. D-Mannitol-1-phosphate:NAD+ 5-oxidoreductase (rxn00546_c), EC 1.1.1.17
   NAD + D-mannitol-1-phosphate ⇌ NADH + H+ + D-fructose-6-phosphate  (cytosol)
   Genes: 47715_._246_._peg_._2714 or 47715_._246_._peg_._2714

196. ITP:D-fructose-6-phosphate 1-phosphotransferase (rxn00557_c), EC 2.7.1.11
   ITP + D-fructose-6-phosphate ⇌ H+ + IDP + D-fructose-1,6-bisphosphate  (cytosol)
   Genes: 47715_._246_._peg_._461

197. UTP:D-fructose-6-phosphate 1-phosphotransferase (rxn00556_c), EC 2.7.1.11
   UTP + D-fructose-6-phosphate ⇌ UDP + H+ + D-fructose-1,6-bisphosphate  (cytosol)
   Genes: 47715_._246_._peg_._461

198. ADP:D-fructose-6-phosphate 1-phosphotransferase (rxn04043_c), EC 2.7.1.146
   ADP + D-fructose-6-phosphate ⇌ AMP + 2 H+ + D-fructose-1,6-bisphosphate  (cytosol)
   Genes: 47715_._246_._peg_._2828

199. CTP:D-fructose-6-phosphate 1-phosphotransferase (rxn00554_c), EC 2.7.1.11
   CTP + D-fructose-6-phosphate ⇌ H+ + CDP + D-fructose-1,6-bisphosphate  (cytosol)
   Genes: 47715_._246_._peg_._461

200. D-mannose-6-phosphate aldose-ketose-isomerase (rxn00559_c), EC 5.3.1.8
   D-mannose-6-phosphate ⇌ D-fructose-6-phosphate  (cytosol)
   Genes: 47715_._246_._peg_._2776

201. D-glucose-6-phosphate aldose-ketose-isomerase (rxn00558_c), EC 5.3.1.9
   D-glucose-6-phosphate ⇌ D-fructose-6-phosphate  (cytosol)
   Genes: 47715_._246_._peg_._1001 or 47715_._246_._peg_._366

202. 12-methyl-tridecanoyl-ACP:malonyl-[acyl-carrier-protein] C-acyltransferase (decarboxylating) (rxn05429_c), EC 2.3.1.0
   Malonyl-acyl-carrierprotein- + 12-methyl-tridecanoyl-ACP → CO2 + ACP + 14-methyl-3-oxo-pentadecanoyl-ACP  (cytosol)
   Genes: 47715_._246_._peg_._631 and 47715_._246_._peg_._636

203. isohexadecanoyl-Diacylglycerol kinase (rxn10258_c), EC 2.7.1.107
   ATP + 1,2-Diisohexadecanoyl-sn-glycerol ⇌ ADP + 1,2-diisohexadecanoyl-sn-glycerol 3-phosphate  (cytosol)
   Genes: 47715_._246_._peg_._285

204. isohexadecanoyl-phosphatidate cytidylyltransferase (rxn10225_c), EC 2.7.7.41
   CTP + 1,2-diisohexadecanoyl-sn-glycerol 3-phosphate ⇌ PPi + H+ + CDP-1,2-diisohexadecanoylglycerol  (cytosol)
   Genes: 47715_._246_._peg_._11

205. palmitoyl-lipoteichoic acid synthesis (n=24), unlinked, D-alanine substituted (rxn10316_c)
   24 ATP + 24 D-Alanine + Palmitoyllipoteichoic acid (n=24), linked, unsubstituted → 24 PPi + 24 AMP + 48 H+ + Palmitoyllipoteichoic acid (n=24), linked, D-alanine substituted  (cytosol)
   Genes: 47715_._246_._peg_._2083

206. isohexadecanoyl-lipoteichoic acid synthesis (n=24), unlinked, D-alanine substituted (rxn10324_c)
   24 ATP + 24 D-Alanine + Isohexadecanoyllipoteichoic acid (n=24), linked, unsubstituted → 24 PPi + 24 AMP + 48 H+ + Isohexadecanoyllipoteichoic acid (n=24), linked, D-alanine substituted  (cytosol)
   Genes: 47715_._246_._peg_._2083

207. Sepiapterin aminohydrolase (rxn02131_c), EC 3.5.4.24
   H2O + H+ + Sepiapterin ⇌ NH3 + Xanthopterin-B2  (cytosol)
   Genes: 47715_._246_._peg_._2916

208. fatty-acid--CoA ligase (hexadecenoate), peroxisomal (rxn09450_c)
   ATP + CoA + hexadecenoate → PPi + AMP + Hexadecenoyl-CoA  (cytosol)
   Genes: 47715_._246_._peg_._1293

209. Maltodextrin glucosidase (dextrin) (rxn09989_c)
   5 H2O + Dextrin → 6 D-Glucose  (cytosol)
   Genes: 47715_._246_._peg_._2593 or 47715_._246_._peg_._2594 or 47715_._246_._peg_._2595 or 47715_._246_._peg_._3141

210. anteisopentadecanoyl-lipoteichoic acid synthesis (n=24), linked, glucose substituted (rxn10305_c), EC 2.4.1.52
   24 UDP-glucose + Anteisopentadecanoyllipoteichoic acid (n=24), linked, unsubstituted ⇌ 24 UDP + Anteisopentadecanoyllipoteichoic acid (n=24), linked, glucose substituted  (cytosol)
   Genes: 47715_._246_._peg_._1143 or 47715_._246_._peg_._1144 or 47715_._246_._peg_._2788 or 47715_._246_._peg_._2789 or 47715_._246_._peg_._3270 or 47715_._246_._peg_._3271

211. UDPglucosamine 4-epimerase (rxn02737_c), EC 5.1.3.16
   UDP-glucosamine ⇌ UDP-galactosamine  (cytosol)
   Genes: 47715_._246_._peg_._2127 or 47715_._246_._peg_._2857

212. Arbutin 6-phosphate glucohydrolase (rxn08025_c), EC 3.2.1.86
   H2O + Arbutin-6P ⇌ D-glucose-6-phosphate + Quinol  (cytosol)
   Genes: 47715_._246_._peg_._1090 or 47715_._246_._peg_._1475 or 47715_._246_._peg_._2619 or 47715_._246_._peg_._2935 or 47715_._246_._peg_._755

213. 6-phospho-beta-glucosidase (rxn09992_c)
   H2O + Salicin-6P → D-glucose-6-phosphate + Saligenin  (cytosol)
   Genes: 47715_._246_._peg_._1090 or 47715_._246_._peg_._1475 or 47715_._246_._peg_._2619 or 47715_._246_._peg_._2935 or 47715_._246_._peg_._755

214. ATP:erythritol 4-phosphotransferase (rxn01754_c), EC 2.7.1.27
   ATP + Phycite ⇌ ADP + D-Erythritol 4-phosphate  (cytosol)
   Genes: 47715_._246_._peg_._1445 or 47715_._246_._peg_._1446 or 47715_._246_._peg_._3585

215. 3-Oxooctodecanoyl-ACP:malonyl-[acyl-carrier-protein] C-acyltransferase (decarboxylating) (rxn05460_c), EC 2.3.1.0
   hexadecanoyl-acp + Malonyl-acyl-carrierprotein- → CO2 + ACP + 3-Oxooctodecanoyl-ACP  (cytosol)
   Genes: 47715_._246_._peg_._631 and 47715_._246_._peg_._636

216. rxn04132 (rxn04132_c)
   H2O + 5-Hydroxyisourate → CO2 + H+ + (R)-Allantoin  (cytosol)

217. L-Lactate dehydrogenase (menaquinone) (rxn08793_c), EC 1.1.2.3
   L-Lactate + Menaquinone 8 → Pyruvate + Menaquinol 8  (cytosol)
   Genes: 47715_._246_._peg_._1582 or 47715_._246_._peg_._1660 or 47715_._246_._peg_._3005 or 47715_._246_._peg_._815

218. ATP:viomycin O-phosphotransferase (rxn02576_c), EC 2.7.1.103
   ATP + Viomycin ⇌ ADP + H+ + O-Phosphoviomycin  (cytosol)
   Genes: 47715_._246_._peg_._285

219. anteisopentadecanoyl-Diacylglycerol kinase (rxn10257_c), EC 2.7.1.107
   ATP + 1,2-Dianteisopentadecanoyl-sn-glycerol ⇌ ADP + 1,2-dianteisopentadecanoyl-sn-glycerol 3-phosphate  (cytosol)
   Genes: 47715_._246_._peg_._285

220. anteisopentadecanoyl-phosphatidate cytidylyltransferase (rxn10224_c), EC 2.7.7.41
   CTP + 1,2-dianteisopentadecanoyl-sn-glycerol 3-phosphate ⇌ PPi + H+ + CDP-1,2-dianteisopentadecanoylglycerol  (cytosol)
   Genes: 47715_._246_._peg_._11

221. anteisopentadecanoyl-lipoteichoic acid synthesis (n=24), unlinked, D-alanine substituted (rxn10323_c)
   24 ATP + 24 D-Alanine + Anteisopentadecanoyllipoteichoic acid (n=24), linked, unsubstituted → 24 PPi + 24 AMP + 47 H+ + Anteisopentadecanoyllipoteichoic acid (n=24), linked, D-alanine substituted  (cytosol)
   Genes: 47715_._246_._peg_._2083

222. ATP:protein-L-histidine N(pi)-phosphotransferase (rxn06197_c), EC 2.7.13.1
   ATP + Protein histidine ⇌ ADP + H+ + Protein N-pros-phosphohistidine  (cytosol)
   Genes: 47715_._246_._peg_._1466 or 47715_._246_._peg_._775 or 47715_._246_._peg_._776

223. L-Serine hydro-lyase (adding homocysteine) (rxn03380_c), EC 4.2.1.22
   L-Serine + Selenohomocysteine ⇌ H2O + Selenocystathionine  (cytosol)
   Genes: 47715_._246_._peg_._3520

224. FACOAL140(ISO) (rxn05247_c), EC 6.2.1.3
   ATP + CoA + fa1 → PPi + AMP + fa1coa  (cytosol)
   Genes: 47715_._246_._peg_._1293

225. isotetradecanoyl-lipoteichoic acid synthesis (n=24), linked, glucose substituted (rxn10303_c), EC 2.4.1.52
   24 UDP-glucose + Isotetradecanoyllipoteichoic acid (n=24), linked, unsubstituted ⇌ 24 UDP + Isotetradecanoyllipoteichoic acid (n=24), linked, glucose substituted  (cytosol)
   Genes: 47715_._246_._peg_._1143 or 47715_._246_._peg_._1144 or 47715_._246_._peg_._2788 or 47715_._246_._peg_._2789 or 47715_._246_._peg_._3270 or 47715_._246_._peg_._3271

226. rxn06750 (rxn06750_c), EC 2.4.99.8
   CMP-N-acetylneuraminate + GM2 ⇌ CMP + H+ + GD2  (cytosol)
   Genes: 47715_._246_._peg_._73

227. PPTT (rxn03892_c), EC 2.5.1.-, 2.5.1.33
   Isopentenyldiphosphate + pendp → PPi + H+ + all-trans-Hexaprenyl diphosphate  (cytosol)
   Genes: (47715_._246_._peg_._1464 or 47715_._246_._peg_._1465 or 47715_._246_._peg_._2029) or 47715_._246_._peg_._2030

228. trans-hexaprenyltranstransferase (rxn03891_c), EC 2.5.1.-, 2.5.1.30
   Isopentenyldiphosphate + all-trans-Hexaprenyl diphosphate → PPi + H+ + all-trans-Heptaprenyl diphosphate  (cytosol)
   Genes: (47715_._246_._peg_._1464 or 47715_._246_._peg_._1465 or 47715_._246_._peg_._2029) and 47715_._246_._peg_._2030

229. rxn12008 (rxn12008_c), EC 2.5.1.-
   Isopentenyldiphosphate + all-trans-Heptaprenyl diphosphate → PPi + H+ + Farnesylfarnesylgeraniol  (cytosol)

230. [Protein]-L-serine epimerase (rxn06870_c), EC 5.1.1.16
   Protein serine ⇌ [Protein]-D-serine  (cytosol)
   Genes: 47715_._246_._peg_._2085

231. FACOAL170(ISO) (rxn05252_c), EC 6.2.1.3
   ATP + CoA + fa11 → PPi + AMP + fa11coa  (cytosol)
   Genes: 47715_._246_._peg_._1293

232. CMP-N-acetylneuraminate:alpha-N-acetylneuraminyl-2,3-beta-D-galactoside alpha-2,8-N-acetylneuraminyltransferase (rxn06728_c), EC 2.4.99.8
   CMP-N-acetylneuraminate + alpha-N-Acetylneuraminyl-2,3-beta-D-galactosyl-R ⇌ CMP + H+ + alpha-N-Acetylneuraminyl-2,8-alpha-N-acetylneuraminyl-2,3-beta-D- galactosyl-R  (cytosol)
   Genes: 47715_._246_._peg_._73

233. S-Methyl-3-phospho-1-thio-D-glycerate phosphohydrolase (rxn03002_c), EC 3.1.3.14
   H2O + S-Methyl-3-phospho-1-thio-D-glycerate ⇌ Phosphate + H+ + S-Methyl-1-thio-D-glycerate  (cytosol)
   Genes: 47715_._246_._peg_._1103

234. isohexadecanoyl-lipoteichoic acid synthesis (n=24), linked, glucose substituted (rxn10306_c), EC 2.4.1.52
   24 UDP-glucose + Isohexadecanoyllipoteichoic acid (n=24), linked, unsubstituted ⇌ 24 UDP + Isohexadecanoyllipoteichoic acid (n=24), linked, glucose substituted  (cytosol)
   Genes: 47715_._246_._peg_._1143 or 47715_._246_._peg_._1144 or 47715_._246_._peg_._2788 or 47715_._246_._peg_._2789 or 47715_._246_._peg_._3270 or 47715_._246_._peg_._3271

235. Lysolecithin 2,3-acylmutase (rxn02391_c), EC 5.4.1.1
   3-Lysolecithin ⇌ 2-Lysolecithin  (cytosol)
   Genes: 47715_._246_._peg_._2269 or 47715_._246_._peg_._2270 or 47715_._246_._peg_._2342

236. FACOAL150(ISO) (rxn05249_c), EC 6.2.1.3
   ATP + CoA + fa3 → PPi + AMP + fa3coa  (cytosol)
   Genes: 47715_._246_._peg_._1293

237. Dihydrolipoamide:NAD+ oxidoreductase (rxn01241_c), EC 1.8.1.4
   NAD + Dihydrolipoamide ⇌ NADH + H+ + Lipoamide  (cytosol)
   Genes: 47715_._246_._peg_._814

238. 2-oxoglutarate:[dihydrolipoyllysine-residue succinyltransferase]-lipoyllysine 2-oxidoreductase (decarboxylating, acceptor-succinylating) (rxn01243_c), EC 1.2.4.2
   2-Oxoglutarate + H+ + Lipoamide ⇌ CO2 + S-Succinyldihydrolipoamide  (cytosol)
   Genes: 47715_._246_._peg_._971

239. diacylglycerol kinase (n-C12:0) (rxn08294_c), EC 2.7.1.107
   ATP + 1,2-Diacyl-sn-glycerol didodecanoyl ⇌ ADP + 1,2-didodecanoyl-sn-glycerol 3-phosphate  (cytosol)
   Genes: 47715_._246_._peg_._285

240. CDP-diacylglycerol synthetase (n-C12:0) (rxn08306_c), EC 2.7.7.41
   CTP + 1,2-didodecanoyl-sn-glycerol 3-phosphate ⇌ PPi + H+ + CDP-1,2-didodecanoylglycerol  (cytosol)
   Genes: 47715_._246_._peg_._11

241. 6-phospho-beta-D-glucosyl-(1->4)-D-glucose 6-phosphoglucohydrolase (rxn00608_c), EC 3.2.1.86
   H2O + cellobiose 6-phoshate → D-Glucose + D-glucose-6-phosphate  (cytosol)
   Genes: (47715_._246_._peg_._1090 or 47715_._246_._peg_._1475 or 47715_._246_._peg_._2619 or 47715_._246_._peg_._2935 or 47715_._246_._peg_._755) or (47715_._246_._peg_._1090 or 47715_._246_._peg_._1475 or 47715_._246_._peg_._2619 or 47715_._246_._peg_._2935 or 47715_._246_._peg_._755)

242. Undecaprenyl-diphospho-N-acetylmuramoyl-(N-acetylglucosamine)- (rxn03409_c), EC 6.3.1.2
   ATP + NH3 + Undecaprenyl-diphospho-N-acetylmuramoyl--N-acetylglucosamine-L-ala-D-glu-meso-2-6-diaminopimeloyl-D-ala-D-ala → ADP + Phosphate + H+ + Undecaprenyl-diphospho-N-acetylmuramoyl-(N-acetylglucosamine)-L-alanyl-D-glutaminyl-meso-2,6-diaminopimeloyl-D-alanyl-D-alanine  (cytosol)
   Genes: 47715_._246_._peg_._92

243. rxn03931 (rxn03931_c), EC 3.7.1.-
   H2O + DKDI → H+ + DKH  (cytosol)
   Genes: 47715_._246_._peg_._1898

244. ATP:5-dehydro-2-deoxy-D-gluconate 6-phosphotransferase (rxn03932_c)
   ATP + DKH ⇌ ADP + H+ + DKHP  (cytosol)
   Genes: 47715_._246_._peg_._1896 and 47715_._246_._peg_._1897

245. adenylate kinase (Inorganic triphosphate) (rxn10052_c)
   AMP + Triphosphate ⇌ ADP + PPi  (cytosol)
   Genes: 47715_._246_._peg_._3071

246. rxn04133 (rxn04133_c)
   H2O + 5-Hydroxyisourate → CO2 + H+ + Allantoin  (cytosol)

247. Acetamide amidohydrolase (rxn00231_c), EC 3.5.1.4
   H2O + Acetamide → NH3 + Acetate  (cytosol)
   Genes: 47715_._246_._peg_._2738

248. 8-methyl-nonanoyl-ACP:malonyl-[acyl-carrier-protein] C-acyltransferase (decarboxylating) (rxn05421_c), EC 2.3.1.0
   Malonyl-acyl-carrierprotein- + 8-methyl-nonanoyl-ACP → CO2 + ACP + 10-methyl-3-oxo-undecanoyl-ACP  (cytosol)
   Genes: 47715_._246_._peg_._631 and 47715_._246_._peg_._636

249. hydrogen peroxide reductase (thioredoxin) (rxn09296_c), EC 1.11.1.-
   H2O2 + trdrd → 2 H2O + trdox  (cytosol)
   Genes: Thioredoxin or Thioredoxin

250. isotetradecanoyl-Diacylglycerol kinase (rxn10255_c), EC 2.7.1.107
   ATP + 1,2-Diisotetradecanoyl-sn-glycerol ⇌ ADP + 1,2-diisotetradecanoyl-sn-glycerol 3-phosphate  (cytosol)
   Genes: 47715_._246_._peg_._285

251. isotetradecanoyl-phosphatidate cytidylyltransferase (rxn10222_c), EC 2.7.7.41
   CTP + 1,2-diisotetradecanoyl-sn-glycerol 3-phosphate ⇌ PPi + H+ + CDP-1,2-diisotetradecanoylglycerol  (cytosol)
   Genes: 47715_._246_._peg_._11

252. S-Alkyl-L-cysteine S-oxide alkyl-sulfenate-lyase (rxn06517_c), EC 4.4.1.4
   S-Alkyl-L-cysteine S-oxide ⇌ Dehydroalanine + Alkyl sulfenate  (cytosol)
   Genes: 47715_._246_._peg_._2203

253. fatty-acid--CoA ligase (octadecenoate) (rxn09448_c)
   ATP + CoA + octadecenoate → PPi + AMP + Octadecenoyl-CoA  (cytosol)
   Genes: 47715_._246_._peg_._1293

254. diacylglycerol kinase (n-C14:0) (rxn08295_c), EC 2.7.1.107
   ATP + 1,2-Diacyl-sn-glycerol ditetradecanoyl ⇌ ADP + 1,2-ditetradecanoyl-sn-glycerol 3-phosphate  (cytosol)
   Genes: 47715_._246_._peg_._285

255. CDP-diacylglycerol synthetase (n-C14:0) (rxn08307_c), EC 2.7.7.41
   CTP + 1,2-ditetradecanoyl-sn-glycerol 3-phosphate ⇌ PPi + H+ + CDP-1,2-ditetradecanoylglycerol  (cytosol)
   Genes: 47715_._246_._peg_._11

256. 2-dehydropantoate formaldehyde-lyase (3-methyl-2-oxobutanoate-forming) (rxn00905_c), EC 2.1.2.11, 4.1.2.12
   2-Dehydropantoate ⇌ Formaldehyde + 3-Methyl-2-oxobutanoate  (cytosol)
   Genes: 47715_._246_._peg_._210 or 47715_._246_._peg_._211

257. formaldehyde:NAD+ oxidoreductase (mycothiol-formylating) (rxn03618_c), EC 1.2.1.-, 1.2.1.66
   NAD + Formaldehyde + Mycothiol ⇌ NADH + H+ + S-Formylmycothiol  (cytosol)
   Genes: 47715_._246_._peg_._2963

258. 10-methyl-undecanoyl-ACP:malonyl-[acyl-carrier-protein] C-acyltransferase (decarboxylating) (rxn05425_c), EC 2.3.1.0
   Malonyl-acyl-carrierprotein- + 10-methyl-undecanoyl-ACP → CO2 + ACP + 12-methyl-3-oxo-tridecanoyl-ACP  (cytosol)
   Genes: 47715_._246_._peg_._631 and 47715_._246_._peg_._636

259. diacylglycerol kinase (n-C16:1) (rxn08298_c), EC 2.7.1.107
   ATP + 1,2-Diacyl-sn-glycerol dihexadec-9-enoyl ⇌ ADP + 1,2-dihexadec-9-enoyl-sn-glycerol 3-phosphate  (cytosol)
   Genes: 47715_._246_._peg_._285

260. CDP-diacylglycerol synthetase (n-C16:1) (rxn08310_c), EC 2.7.7.41
   CTP + 1,2-dihexadec-9-enoyl-sn-glycerol 3-phosphate ⇌ PPi + H+ + CDP-1,2-dihexadec-9-enoylglycerol  (cytosol)
   Genes: 47715_._246_._peg_._11

261. CDP-glycerol:poly(glycerophosphate) glycerophosphotransferase (rxn10192_c), EC 2.7.8.12
   45 CDPglycerol + N-Acetyl-beta-D-mannosaminyl-1,4-N-acetyl-D- glucosaminyldiphosphoundecaprenol → 45 CMP + 45 H+ + Prenol-45n teichoic acid  (cytosol)

262. Poly(glycerol-phosphate) alpha-glucosyltransferase (rxn10193_c), EC 2.4.1.52
   45 UDP-glucose + Prenol-45n teichoic acid ⇌ 45 UDP + Prenol-45n teichoic acid-glucose substituted  (cytosol)
   Genes: 47715_._246_._peg_._1143 or 47715_._246_._peg_._1144 or 47715_._246_._peg_._2788 or 47715_._246_._peg_._2789 or 47715_._246_._peg_._3270 or 47715_._246_._peg_._3271

263. D-alanine-poly(phosphoribitol) ligase (rxn10191_c), EC 6.1.1.13
   45 ATP + 45 D-Alanine + Prenol-45n teichoic acid → 45 PPi + 45 AMP + 90 H+ + Prenol-45n teichoic acid-alanine substituted  (cytosol)
   Genes: 47715_._246_._peg_._2080 and 47715_._246_._peg_._2081 and 47715_._246_._peg_._2083

264. stearoyl-UDP-glucosyltransferase (monoglucosyl) (rxn10282_c)
   UDP-glucose + 1,2-Diacyl-sn-glycerol dioctadecanoyl → UDP + Monoglucosyl-1,2 distearoylglycerol  (cytosol)

265. stearoyl-UDP-glucosyltransferase (diglucosyl) (rxn10273_c)
   UDP-glucose + Monoglucosyl-1,2 distearoylglycerol → UDP + Diglucosyl-1,2 distearoylglycerol  (cytosol)

266. stearoyl-lipoteichoic acid synthesis (n=24), linked, unsubstituted (rxn10291_c), EC 2.7.8.12
   24 CDPglycerol + Diglucosyl-1,2 distearoylglycerol → 24 CMP + 24 H+ + Stearoyllipoteichoic acid (n=24), linked, unsubstituted  (cytosol)

267. stearoyl-lipoteichoic acid synthesis (n=24), linked, glucose substituted (rxn10300_c), EC 2.4.1.52
   24 UDP-glucose + Stearoyllipoteichoic acid (n=24), linked, unsubstituted ⇌ 24 UDP + Stearoyllipoteichoic acid (n=24), linked, glucose substituted  (cytosol)
   Genes: 47715_._246_._peg_._1143 or 47715_._246_._peg_._1144 or 47715_._246_._peg_._2788 or 47715_._246_._peg_._2789 or 47715_._246_._peg_._3270 or 47715_._246_._peg_._3271

268. stearoyl-lipoteichoic acid synthesis (n=24), unlinked, D-alanine substituted (rxn10318_c)
   24 ATP + 24 D-Alanine + Stearoyllipoteichoic acid (n=24), linked, unsubstituted → 24 PPi + 24 AMP + 48 H+ + Stearoyllipoteichoic acid (n=24), linked, D-alanine substituted  (cytosol)
   Genes: 47715_._246_._peg_._2083

269. stearoyl-lipoteichoic acid synthesis (n=24), linked, N-acetylglucosamine substituted (rxn10309_c), EC 2.7.8.-
   24 UDP-N-acetylglucosamine + Stearoyllipoteichoic acid (n=24), linked, unsubstituted → 24 UDP + Stearoyllipoteichoic acid (n=24), linked, N-acetyl-D-glucosamine  (cytosol)

270. TECA4S (rxn10197_c)
   H2O + 30 UDP-glucose + 30 UDP-N-acetyl-D-galactosamine → 30 UDP + 30 H+ + 30 UMP + tcam  (cytosol)

271. Adenosine 3',5'-bisphosphate 3'-phosphohydrolase (rxn00137_c), EC 3.1.3.7
   H2O + Adenosine 3-5-bisphosphate → Phosphate + AMP  (cytosol)

272. 2-octaprenyl-6-methoxyphenol hydroxylase (rxn12224_c)
   O2 + 2-Octaprenyl-6-methoxyphenol → H2O + 2-Octaprenyl-6-methoxy-1,4-benzoquinone  (cytosol)

273. 2-octaprenylphenol hydroxylase (rxn12225_c)
   O2 + 2 2-Octaprenylphenol → 2 2-Octaprenyl-6-hydroxyphenol  (cytosol)

274. isoheptadecanoyl-UDP-glucosyltransferase (monoglucosyl) (rxn10283_c)
   UDP-glucose + 1,2-Diisoheptadecanoyl-sn-glycerol → UDP + Monoglucosyl-1,2 diisoheptadecanoylglycerol  (cytosol)

275. isoheptadecanoyl-UDP-glucosyltransferase (diglucosyl) (rxn10274_c)
   UDP-glucose + Monoglucosyl-1,2 diisoheptadecanoylglycerol → UDP + Diglucosyl-1,2 diisoheptadecanoylglycerol  (cytosol)

276. isoheptadecanoyl-lipoteichoic acid synthesis (n=24), linked, unsubstituted (rxn10292_c), EC 2.7.8.12
   24 CDPglycerol + Diglucosyl-1,2 diisoheptadecanoylglycerol → 24 CMP + 24 H+ + Isoheptadecanoyllipoteichoic acid (n=24), linked, unsubstituted  (cytosol)

277. isoheptadecanoyl-lipoteichoic acid synthesis (n=24), linked, glucose substituted (rxn10301_c), EC 2.4.1.52
   24 UDP-glucose + Isoheptadecanoyllipoteichoic acid (n=24), linked, unsubstituted ⇌ 24 UDP + Isoheptadecanoyllipoteichoic acid (n=24), linked, glucose substituted  (cytosol)
   Genes: 47715_._246_._peg_._1143 or 47715_._246_._peg_._1144 or 47715_._246_._peg_._2788 or 47715_._246_._peg_._2789 or 47715_._246_._peg_._3270 or 47715_._246_._peg_._3271

278. isoheptadecanoyl-lipoteichoic acid synthesis (n=24), unlinked, D-alanine substituted (rxn10319_c)
   24 ATP + 24 D-Alanine + Isoheptadecanoyllipoteichoic acid (n=24), linked, unsubstituted → 24 PPi + 24 AMP + 48 H+ + Isoheptadecanoyllipoteichoic acid (n=24), linked, D-alanine substituted  (cytosol)
   Genes: 47715_._246_._peg_._2083

279. isoheptadecanoyl-lipoteichoic acid synthesis (n=24), linked, N-acetylglucosamine substituted (rxn10310_c), EC 2.7.8.-
   24 UDP-N-acetylglucosamine + Isoheptadecanoyllipoteichoic acid (n=24), linked, unsubstituted → 24 UDP + Isoheptadecanoyllipoteichoic acid (n=24), linked, N-acetyl-D-glucosamine  (cytosol)

280. Lysophospholipase L1 (2-acylglycerophosphoglycerol, n-C18:0) (periplasm) (rxn08815_c), EC 3.1.1.5
   H+ + ocdca + Glycerophosphoglycerol → H2O + 1-Acyl-sn-glycero-3-phosphoglycerol octadecanoyl  (cytosol)

281. Phospholipase A2 (phosphatidylglycerol, n-C18:0) (periplasm) (rxn09163_c), EC 3.1.1.4
   H+ + ocdca + 1-Acyl-sn-glycero-3-phosphoglycerol octadecanoyl → H2O + Phosphatidylglycerol dioctadecanoyl  (cytosol)

282. stearoyl-cardiolipin synthase (rxn10336_c)
   2 Phosphatidylglycerol dioctadecanoyl → Glycerol + Stearoylcardiolipin (B. subtilis)  (cytosol)

283. anteisoheptadecanoyl-UDP-glucosyltransferase (monoglucosyl) (rxn10284_c)
   UDP-glucose + 1,2-Dianteisoheptadecanoyl-sn-glycerol → UDP + Monoglucosyl-1,2 dianteisoheptadecanoylglycerol  (cytosol)

284. anteisoheptadecanoyl-UDP-glucosyltransferase (diglucosyl) (rxn10275_c)
   UDP-glucose + Monoglucosyl-1,2 dianteisoheptadecanoylglycerol → UDP + Diglucosyl-1,2 dianteisoheptadecanoylglycerol  (cytosol)

285. anteisoheptadecanoyl-lipoteichoic acid synthesis (n=24), linked, unsubstituted (rxn10293_c), EC 2.7.8.12
   24 CDPglycerol + Diglucosyl-1,2 dianteisoheptadecanoylglycerol → 24 CMP + 24 H+ + Anteisoheptadecanoyllipoteichoic acid (n=24), linked, unsubstituted  (cytosol)

286. anteisoheptadecanoyl-lipoteichoic acid synthesis (n=24), linked, glucose substituted (rxn10302_c), EC 2.4.1.52
   24 UDP-glucose + Anteisoheptadecanoyllipoteichoic acid (n=24), linked, unsubstituted ⇌ 24 UDP + Anteisoheptadecanoyllipoteichoic acid (n=24), linked, glucose substituted  (cytosol)
   Genes: 47715_._246_._peg_._1143 or 47715_._246_._peg_._1144 or 47715_._246_._peg_._2788 or 47715_._246_._peg_._2789 or 47715_._246_._peg_._3270 or 47715_._246_._peg_._3271

287. anteisoheptadecanoyl-lipoteichoic acid synthesis (n=24), unlinked, D-alanine substituted (rxn10320_c)
   24 ATP + 24 D-Alanine + Anteisoheptadecanoyllipoteichoic acid (n=24), linked, unsubstituted → 24 PPi + 24 AMP + 48 H+ + Anteisoheptadecanoyllipoteichoic acid (n=24), linked, D-alanine substituted  (cytosol)
   Genes: 47715_._246_._peg_._2083

288. anteisoheptadecanoyl-lipoteichoic acid synthesis (n=24), linked, N-acetylglucosamine substituted (rxn10311_c), EC 2.7.8.-
   24 UDP-N-acetylglucosamine + Anteisoheptadecanoyllipoteichoic acid (n=24), linked, unsubstituted → 24 UDP + Anteisoheptadecanoyllipoteichoic acid (n=24), linked, N-acetyl-D-glucosamine  (cytosol)

289. Lysophospholipase L2 (2-acylglycerophosphoethanolamine, n-C18:0) (rxn08843_c), EC 3.1.1.5
   H+ + Glycerophosphoethanolamine + ocdca → H2O + 2-Acyl-sn-glycero-3-phosphoethanolamine (n-C18:0)  (cytosol)

290. Phospholipase A1 (phosphatidylethanolamine, n-C18:0) (periplasm) (rxn09135_c), EC 3.1.1.32
   H+ + ocdca + 2-Acyl-sn-glycero-3-phosphoethanolamine (n-C18:0) → H2O + phosphatidylethanolamine dioctadecanoyl  (cytosol)

291. L-Serine hydro-lyase (adding homocysteine) (rxn00953_c), EC 4.2.1.22
   L-Serine + Homocysteine ⇌ H2O + Cystathionine  (cytosol)
   Genes: 47715_._246_._peg_._3520 or 47715_._246_._peg_._3520

292. Cystathionine L-homocysteine-lyase (deaminating) (rxn00950_c), EC 4.4.1.8
   H2O + Cystathionine → NH3 + Pyruvate + Homocysteine  (cytosol)
   Genes: 47715_._246_._peg_._2203

293. Methyltransferase (rxn11944_c), EC 2.1.1.-
   S-Adenosyl-L-methionine + Tetrahydropteroyltri-L-glutamate → S-Adenosyl-homocysteine + H+ + 5-Methyltetrahydropteroyltri-L-glutamate  (cytosol)
   Genes: 47715_._246_._peg_._2993

294. S-adenosylmethione:2-demthylmenaquinone methyltransferase (menaquinone 7) (rxn13661_c)
   S-Adenosyl-homocysteine + H+ + Menaquinone 7 → S-Adenosyl-L-methionine + 2dmmq7  (cytosol)

295. 1,4-dihydroxy-2-naphthoate octaprenyltransferase (rxn05267_c)
   NADH + CO2 + PPi + H+ + 2dmmq7 → NAD + 1-4-Dihydroxy-2-naphthoate + all-trans-Heptaprenyl diphosphate  (cytosol)

296. biotin-carboxyl-carrier-protein:carbon-dioxide ligase (ADP-forming) (rxn06672_c), EC 6.3.4.14
   ATP + H2CO3 + Holo-[carboxylase] ⇌ ADP + Phosphate + H+ + Carboxybiotin-carboxyl-carrier protein  (cytosol)
   Genes: 47715_._246_._peg_._628 and 47715_._246_._peg_._630

297. Acetyl-CoA:carbon-dioxide ligase (ADP-forming) (rxn06673_c), EC 6.4.1.2
   Acetyl-CoA + Carboxybiotin-carboxyl-carrier protein → Malonyl-CoA + Holo-[carboxylase]  (cytosol)
   Genes: 47715_._246_._peg_._626 and 47715_._246_._peg_._627

298. glycogen synthase (ADPGlc) (rxn08615_c), EC 2.4.1.21
   ADPglucose + glycogen(n-1) ⇌ ADP + Glycogen  (cytosol)
   Genes: 47715_._246_._peg_._2882 or 47715_._246_._peg_._2883

299. 1,4-alpha-glucan-branching enzyme (rxn05740_c)
   Phosphate + Glycogen ⇌ Glucose-1-phosphate + glycogen(n-1)  (cytosol)
   Genes: 47715_._246_._peg_._2881